Pathway: RNA polymerase - Pseudomonas putida BIRD-1
KEGG pathway ppb03020
Organism: Pseudomonas putida BIRD-1 (Prokaryotes > Bacteria > other Gammaproteobacteria > Pseudomonas)
Projected from a reference pathway through KEGG orthologs, so not all of it need apply to this organism.
Class: Genetic Information Processing > Transcription

Genes:
* rpoB (PPUBIRD1_0484): RpoB [K03043; EC 2.7.7.6]
* rpoC (PPUBIRD1_0485): RpoC [K03046; EC 2.7.7.6]
* rpoA (PPUBIRD1_0516): RpoA [K03040; EC 2.7.7.6]
* rpoZ (PPUBIRD1_5094): RpoZ [K03060; EC 2.7.7.6]
